Beta-alanine metabolism in Homo sapiens
Subsystem of blankName (saracardoso/Metabolic_Models), a genome-scale metabolic model of Homo sapiens. It holds 13 reactions and 19 genes.

- H2O + O2 + spermine -> 3-amino-propanal + H2O2 + spermidine in the cytosol. MAR04078 (EC 1.5.3.17), encoded by SMOX.
- 3-amino-propanal + H2O + NADP+ -> beta-alanine + 2 H+ + NADPH in the cytosol. MAR04079 (EC 1.2.1.3), encoded by ALDH3A2 or ALDH2 or ALDH1B1 or ALDH9A1 or ALDH7A1.
- ATP + beta-alanine + histidine -> AMP + carnosine + H+ + PPi in the cytosol. MAR04425 (EC 6.3.2.11), encoded by CARNS1. PMID 448355, 487087.
- carnosine + H2O -> beta-alanine + histidine in the cytosol. MAR04427 (EC 3.4.13.3, 3.4.13.20), encoded by CNDP2 or CNDP1. PMID 2334521, 4026801. Closed in the default model.
- 3-amino-propanal + H2O + NAD+ -> beta-alanine + 2 H+ + NADH in the cytosol. MAR07993 (EC 1.2.1.3), encoded by ALDH3A2 or ALDH2 or ALDH1B1 or ALDH9A1 or ALDH7A1.
- H2O + O2 + spermidine -> 1,3-diaminopropane + 4-aminobutanal + H2O2 in the cytosol. MAR07991, no gene assigned.
- 1,3-diaminopropane + H2O + O2 -> 3-amino-propanal + H+ + H2O2 + NH3 in the cytosol. MAR07992 (EC 1.4.3.6, 1.4.3.21, 1.4.3.22), encoded by AOC1 or AOC3 or AOC2. Closed in the default model.
- 1,3-diaminopropane + H2O + O2 -> 3-amino-propanal + H2O2 + NH4+ in the cytosol. 1, 3-Diaminopropane:Oxygen Oxidoreductase (Deaminating) (EC 1.4.3.6), encoded by AOC1 or AOC3 or AOC2. PMID 15035803, 8920635, 9653080. Closed in the default model.
- 4-aminobutanal + H2O + NAD+ -> 4-aminobutyrate + 2 H+ + NADH in the cytosol. MAR04689, encoded by ALDH9A1.
- aspartate + H+ -> beta-alanine + CO2 in the cytosol. MAR04174 (EC 4.1.1.11, 4.1.1.15), encoded by GAD1 or GAD2. PMID 10411630, 12887686, 1516767, 2878977, 6387051, 6707648. Closed in the default model.
- 3-oxopropanoate + glutamate <-> AKG + beta-alanine in the mitochondria. MAR04330 (EC 2.6.1.55, 2.6.1.19), encoded by ABAT. PMID 10447691, 23842, 3113494, 3132542, 4154214, 4719123, 7851425.
- 3-ureidopropionate + H+ + H2O -> beta-alanine + CO2 + NH3 in the cytosol. MAR04347 (EC 3.5.1.6), encoded by UPB1. PMID 10542323, 15638804, 3678231. Closed in the default model.
- acrylyl-CoA + H2O <-> 3-hydroxypropionyl-CoA in the mitochondria. MAR04735 (EC 4.2.1.17), encoded by HADHA and EHHADH and ECHS1. PMID 10671535.